Homo sapiens (RyanYip-Kat/scCompass): Biotin Metabolism
Organism: Homo sapiens
12 reactions and 2 genes.

1. Biotinidase (biotin), nuclear, EC 3.5.1.12
   Biocyt c + H2O -> Biotin + L-Lysine  (nucleus)
   Genes: BTD

2. Biotinidase (biotin), extracellular, EC 3.5.1.12
   Biocyt c + H2O -> Biotin + L-Lysine  (extracellular space)
   Genes: BTD

3. Apocarboxylase formation
   ApoC c + L-Lysine -> ApoC Lys c + H2O + H+  (cytosol)

4. Holocarboxylase synthestase (biotin protein ligase)
   ApoC Lys c + Biotinyl 5 AMP -> AMP + ApoC Lys btn c + H+  (cytosol)
   Genes: HLCS

5. APOC  LYS  BTNP
   ApoC Lys btn c + H2O -> ApoC c + Biocyt c  (cytosol)

6. Biotinidase (biotin), EC 3.5.1.12
   Biocyt c + H2O -> Biotin + L-Lysine  (cytosol)
   Genes: BTD

7. Biotin acetyl CoA carboxylase ligase, EC 6.2.1.11, 6.3.4.10, 6.3.4.11
   ATP + Biotin + H+ -> Biotinyl 5 AMP + Diphosphate  (cytosol)
   Genes: HLCS

8. Apocarboxylase formation, mitochondrial
   ApoC c + L-Lysine -> ApoC Lys c + H2O + H+  (mitochondria)

9. Holocarboxylase synthestase (biotin protein ligase), mitochondrial
   ApoC Lys c + Biotinyl 5 AMP -> AMP + ApoC Lys btn c + H+  (mitochondria)
   Genes: HLCS

10. APOC  LYS  BTNPm
   ApoC Lys btn c + H2O -> ApoC c + Biocyt c  (mitochondria)

11. Biotinidase (biotin), mitochondrial, EC 3.5.1.12
   Biocyt c + H2O -> Biotin + L-Lysine  (mitochondria)
   Genes: BTD

12. Biotin-[acetyl-CoA-carboxylase] ligase, mitochondrial, EC 6.2.1.11, 6.3.4.10, 6.3.4.11
   ATP + Biotin + H+ -> Biotinyl 5 AMP + Diphosphate  (mitochondria)
   Genes: HLCS